# Carbon metabolism - Microvirga lotononidis
KEGG pathway mld01200
Organism: Microvirga lotononidis (Prokaryotes > Bacteria > Alphaproteobacteria > Microvirga)
Derived from the reference map by orthology, which does not show that the pathway is active here.
Class: Pathway map

[Pentose phosphate pathway (Pentose phosphate cycle) (module M00004, complete in this genome)]
Step 1: beta-D-Glucose 6-phosphate => D-Glucono-1,5-lactone 6-phosphate. beta-D-Glucose 6-phosphate + NADP+ <=> D-Glucono-1,5-lactone 6-phosphate + NADPH + H+ (R02736, EC 1.1.1.363, 1.1.1.49). Catalysed by glucose-6-phosphate 1-dehydrogenase: zwf (U0023_25360), zwf (U0023_33155). Alternatively: beta-D-Glucose 6-phosphate + NAD+ <=> D-Glucono-1,5-lactone 6-phosphate + NADH + H+ (R10907, EC 1.1.1.363). Catalysed by glucose-6-phosphate 1-dehydrogenase: zwf.
Step 2: D-Glucono-1,5-lactone 6-phosphate => 6-Phospho-D-gluconate. D-Glucono-1,5-lactone 6-phosphate + H2O <=> 6-Phospho-D-gluconate (R02035, EC 3.1.1.31). Catalysed by 6-phosphogluconolactonase: U0023_25365.
Step 3: 6-Phospho-D-gluconate => D-Ribulose 5-phosphate. 6-Phospho-D-gluconate + NADP+ <=> D-Ribulose 5-phosphate + CO2 + NADPH + H+ (R01528, EC 1.1.1.44). Catalysed by 6-phosphogluconate dehydrogenase: gnd (U0023_33160). Alternatively: 6-Phospho-D-gluconate + NAD+ <=> D-Ribulose 5-phosphate + CO2 + NADH + H+ (R10221, EC 1.1.1.343). Catalysed by 6-phosphogluconate dehydrogenase: gnd.
Step 4: D-Ribulose 5-phosphate <=> D-Xylulose 5-phosphate (R01529, EC 5.1.3.1). Catalysed by ribulose-phosphate 3-epimerase: rpe (U0023_17395).
Step 5: From the product of step 3: D-Ribulose 5-phosphate <=> D-Ribose 5-phosphate. D-Ribose 5-phosphate <=> D-Ribulose 5-phosphate (R01056, EC 5.3.1.6). Catalysed by ribose 5-phosphate isomerase A: rpiA (U0023_16340); ribose 5-phosphate isomerase B: rpiB (U0023_12230).
Step 6: D-Ribose 5-phosphate + D-Xylulose 5-phosphate <=> Sedoheptulose 7-phosphate + D-Glyceraldehyde 3-phosphate. Sedoheptulose 7-phosphate + D-Glyceraldehyde 3-phosphate <=> D-Ribose 5-phosphate + D-Xylulose 5-phosphate (R01641, EC 2.2.1.1). Catalysed by transketolase: tkt (U0023_05045).
Step 7: Sedoheptulose 7-phosphate + D-Glyceraldehyde 3-phosphate <=> D-Erythrose 4-phosphate + D-Fructose 6-phosphate (R08575, EC 2.2.1.2). Catalysed by transaldolase: tal (U0023_06575).
Step 8: D-Erythrose 4-phosphate + D-Xylulose 5-phosphate <=> D-Fructose 6-phosphate + D-Glyceraldehyde 3-phosphate. D-Fructose 6-phosphate + D-Glyceraldehyde 3-phosphate <=> D-Erythrose 4-phosphate + D-Xylulose 5-phosphate (R01067, EC 2.2.1.1). Catalysed by transketolase: tkt.
Step 9: D-Fructose 6-phosphate <=> alpha-D-Glucose 6-phosphate. alpha-D-Glucose 6-phosphate <=> D-Fructose 6-phosphate (R13199, EC 5.3.1.9). Catalysed by glucose-6-phosphate isomerase: U0023_13905, pgi (U0023_25390).
Step 10: alpha-D-Glucose 6-phosphate <=> beta-D-Glucose 6-phosphate (R02739, EC 5.3.1.9). Catalysed by glucose-6-phosphate isomerase: U0023_13905, pgi.

[Citrate cycle (TCA cycle, Krebs cycle) (module M00009, complete in this genome)]
Step 1: Acetyl-CoA + Oxaloacetate <=> Citrate. Citrate + CoA <=> Acetyl-CoA + H2O + Oxaloacetate (R00351, EC 2.3.3.1). Catalysed by citrate synthase: U0023_15055, U0023_15060, gltA (U0023_20520).
Step 2: Citrate => Isocitrate. Citrate <=> cis-Aconitate + H2O (R01325, EC 4.2.1.3). Catalysed by aconitate hydratase: acnA (U0023_08020), acnA (U0023_21965). Then: Isocitrate <=> cis-Aconitate + H2O (R01900, EC 4.2.1.3). Catalysed by aconitate hydratase: acnA. Alternatively: Citrate <=> Isocitrate (R01324, EC 4.2.1.3). Catalysed by aconitate hydratase: acnA.
Step 3: Isocitrate => 2-Oxoglutarate. Isocitrate + NADP+ <=> Oxalosuccinate + NADPH + H+ (R01899, EC 1.1.1.42). Catalysed by isocitrate dehydrogenase: U0023_12915, U0023_17325. Then: Oxalosuccinate <=> 2-Oxoglutarate + CO2 (R00268, EC 1.1.1.42). Catalysed by isocitrate dehydrogenase: U0023_12915, U0023_17325. Alternatively: Isocitrate + NADP+ <=> 2-Oxoglutarate + CO2 + NADPH + H+ (R00267, EC 1.1.1.42). Catalysed by isocitrate dehydrogenase: U0023_12915, U0023_17325.
Step 4: 2-Oxoglutarate + Enzyme N6-(lipoyl)lysine => [Dihydrolipoyllysine-residue succinyltransferase] S-succinyldihydrolipoyllysine. 2-Oxoglutarate + Thiamin diphosphate <=> 3-Carboxy-1-hydroxypropyl-ThPP + CO2 (R00621, EC 1.2.4.2). Catalysed by 2-oxoglutarate dehydrogenase E1 component: U0023_09720. Then: 3-Carboxy-1-hydroxypropyl-ThPP + Enzyme N6-(lipoyl)lysine <=> [Dihydrolipoyllysine-residue succinyltransferase] S-succinyldihydrolipoyllysine + Thiamin diphosphate (R03316, EC 1.2.4.2). Catalysed by 2-oxoglutarate dehydrogenase E1 component: U0023_09720. Alternatively: 2-Oxoglutarate + Enzyme N6-(lipoyl)lysine <=> [Dihydrolipoyllysine-residue succinyltransferase] S-succinyldihydrolipoyllysine + CO2 (R01700, EC 1.2.4.2). Catalysed by 2-oxoglutarate dehydrogenase E1 component: U0023_09720.
Step 5: [Dihydrolipoyllysine-residue succinyltransferase] S-succinyldihydrolipoyllysine => Succinyl-CoA + Enzyme N6-(dihydrolipoyl)lysine. Succinyl-CoA + Enzyme N6-(dihydrolipoyl)lysine <=> CoA + [Dihydrolipoyllysine-residue succinyltransferase] S-succinyldihydrolipoyllysine (R02570, EC 2.3.1.61). Catalysed by 2-oxoglutarate dehydrogenase E2 component (dihydrolipoamide succinyltransferase): odhB (U0023_09725).
Step 6: Enzyme N6-(dihydrolipoyl)lysine => Enzyme N6-(lipoyl)lysine. Enzyme N6-(dihydrolipoyl)lysine + NAD+ <=> Enzyme N6-(lipoyl)lysine + NADH + H+ (R07618, EC 1.8.1.4). Catalysed by dihydrolipoyl dehydrogenase: lpdA (U0023_09730), lpdA (U0023_11660), lpdA (U0023_20385).
Step 7: Succinyl-CoA <=> Succinate. ATP + Succinate + CoA <=> ADP + Orthophosphate + Succinyl-CoA (R00405, EC 6.2.1.5). Catalysed by succinyl-CoA synthetase alpha subunit: sucD (U0023_09715); succinyl-CoA synthetase beta subunit: sucC (U0023_09710).
Step 8: Succinate <=> Fumarate. Quinone + Succinate <=> Hydroquinone + Fumarate (R02164, EC 1.3.5.1). Catalysed by succinate dehydrogenase flavoprotein subunit: sdhA (U0023_09670); succinate dehydrogenase iron-sulfur subunit: U0023_09675; succinate dehydrogenase cytochrome b subunit: sdhC (U0023_09660); succinate dehydrogenase membrane anchor subunit: sdhD (U0023_09665).
Step 9: Fumarate <=> (S)-Malate. (S)-Malate <=> Fumarate + H2O (R01082, EC 4.2.1.2). Catalysed by fumarate hydratase, class II: fumC (U0023_01900).
Step 10: (S)-Malate <=> Oxaloacetate. (S)-Malate + NAD+ <=> Oxaloacetate + NADH + H+ (R00342, EC 1.1.1.37). Catalysed by malate dehydrogenase: mdh (U0023_09705).

[Glycolysis, core module involving three-carbon compounds (module M00002, complete in this genome)]
Step 1: Glycerone phosphate <=> D-Glyceraldehyde 3-phosphate. D-Glyceraldehyde 3-phosphate <=> Glycerone phosphate (R01015, EC 5.3.1.1). Catalysed by triosephosphate isomerase (TIM): tpiA (U0023_20465).
Step 2: D-Glyceraldehyde 3-phosphate <=> 3-Phospho-D-glyceroyl phosphate. D-Glyceraldehyde 3-phosphate + Orthophosphate + NAD+ <=> 3-Phospho-D-glyceroyl phosphate + NADH + H+ (R01061, EC 1.2.1.12). Catalysed by glyceraldehyde 3-phosphate dehydrogenase (phosphorylating): gap (U0023_05050).
Step 3: 3-Phospho-D-glyceroyl phosphate <=> 3-Phospho-D-glycerate. ATP + 3-Phospho-D-glycerate <=> ADP + 3-Phospho-D-glyceroyl phosphate (R01512, EC 2.7.2.3). Catalysed by phosphoglycerate kinase: U0023_05055.
Step 4: 3-Phospho-D-glycerate <=> 2-Phospho-D-glycerate. 2-Phospho-D-glycerate <=> 3-Phospho-D-glycerate (R01518, EC 5.4.2.11). Catalysed by 2,3-bisphosphoglycerate-dependent phosphoglycerate mutase: U0023_04025.
Step 5: 2-Phospho-D-glycerate <=> Phosphoenolpyruvate. 2-Phospho-D-glycerate <=> Phosphoenolpyruvate + H2O (R00658, EC 4.2.1.11). Catalysed by enolase 1/2/3: eno (U0023_20415).
Step 6: Phosphoenolpyruvate => Pyruvate. ATP + Pyruvate <=> ADP + Phosphoenolpyruvate (R00200, EC 2.7.1.40). Catalysed by pyruvate kinase: pyk (U0023_05270).

[Glyoxylate cycle (module M00012, complete in this genome)]
Step 1: Acetyl-CoA + Oxaloacetate <=> Citrate. Reaction R00351 (U0023_15055, U0023_15060, gltA), as in step 1 of module M00009.
Step 2: Citrate => cis-Aconitate. Reaction R01325 (acnA), as in step 2 of module M00009.
Step 3: cis-Aconitate => Isocitrate. Reaction R01900 (acnA), as in step 2 of module M00009.
Step 4: Isocitrate => Glyoxylate. Isocitrate <=> Succinate + Glyoxylate (R00479, EC 4.1.3.1). Catalysed by isocitrate/methylisocitrate lyase: aceA (U0023_09425).
Step 5: Acetyl-CoA + Glyoxylate <=> (S)-Malate. (S)-Malate + CoA <=> Acetyl-CoA + H2O + Glyoxylate (R00472, EC 2.3.3.9). Catalysed by malate synthase: U0023_04770.
Step 6: (S)-Malate <=> Oxaloacetate. Reaction R00342 (mdh), as in step 10 of module M00009.

[Entner-Doudoroff pathway, glucose-6P => glyceraldehyde-3P + pyruvate (module M00008, complete in this genome)]
Step 1: beta-D-Glucose 6-phosphate => D-Glucono-1,5-lactone 6-phosphate. Reaction R02736 (zwf), as in step 1 of module M00004.
Step 2: D-Glucono-1,5-lactone 6-phosphate => 6-Phospho-D-gluconate. Reaction R02035 (U0023_25365), as in step 2 of module M00004.
Step 3: 6-Phospho-D-gluconate => 2-Dehydro-3-deoxy-6-phospho-D-gluconate. 6-Phospho-D-gluconate <=> 2-Dehydro-3-deoxy-6-phospho-D-gluconate + H2O (R02036, EC 4.2.1.12). Catalysed by phosphogluconate dehydratase: edd (U0023_25370).
Step 4: 2-Dehydro-3-deoxy-6-phospho-D-gluconate <=> D-Glyceraldehyde 3-phosphate + Pyruvate (R05605, EC 4.1.2.14). Catalysed by 2-dehydro-3-deoxyphosphogluconate aldolase / (4S)-4-hydroxy-2-oxoglutarate aldolase: eda (U0023_02325), U0023_25375.

[Glycine cleavage system (module M00621, complete in this genome)]
Step 1: Glycine + Lipoylprotein <=> [Protein]-S8-aminomethyldihydrolipoyllysine + CO2 (R03425, EC 1.4.4.2). Catalysed by glycine cleavage system P protein (glycine dehydrogenase) subunit 1: gcvPA (U0023_14695); glycine cleavage system P protein (glycine dehydrogenase) subunit 2: gcvPB (U0023_14700).
Step 2: [Protein]-S8-aminomethyldihydrolipoyllysine + Tetrahydrofolate <=> Dihydrolipoylprotein + 5,10-Methylenetetrahydrofolate + Ammonia (R04125, EC 2.1.2.10). Catalysed by glycine cleavage system T protein (aminomethyltransferase): gcvT (U0023_14680).
Step 3: Dihydrolipoylprotein => Lipoylprotein. Dihydrolipoylprotein + NAD+ <=> Lipoylprotein + NADH + H+ (R03815, EC 1.8.1.4). Catalysed by dihydrolipoyl dehydrogenase: lpdA.
Step 4: From the substrate of step 2: Glycine + Tetrahydrofolate => Ammonia + 5,10-Methylenetetrahydrofolate. Glycine + Tetrahydrofolate + NAD+ <=> 5,10-Methylenetetrahydrofolate + Ammonia + CO2 + NADH + H+ (R01221, EC 1.4.1.27). Catalysed by glycine cleavage system P protein (glycine dehydrogenase) subunit 1: gcvPA; glycine cleavage system P protein (glycine dehydrogenase) subunit 2: gcvPB; dihydrolipoyl dehydrogenase: lpdA; glycine cleavage system T protein (aminomethyltransferase): gcvT; glycine cleavage system H protein: gcvH (U0023_14685).

[Serine biosynthesis, glycerate-3P => serine (module M00020, complete in this genome)]
Step 1: 3-Phospho-D-glycerate => 3-Phosphonooxypyruvate. 3-Phospho-D-glycerate + NAD+ <=> 3-Phosphonooxypyruvate + NADH + H+ (R01513, EC 1.1.1.95). Catalysed by D-3-phosphoglycerate dehydrogenase / 2-oxoglutarate reductase: serA (U0023_01235), serA (U0023_04900).
Step 2: 3-Phosphonooxypyruvate => O-Phospho-L-serine. O-Phospho-L-serine + 2-Oxoglutarate <=> 3-Phosphonooxypyruvate + L-Glutamate (R04173, EC 2.6.1.52). Catalysed by phosphoserine aminotransferase: U0023_04905.
Step 3: O-Phospho-L-serine => L-Serine. O-Phospho-L-serine + H2O <=> L-Serine + Orthophosphate (R00582, EC 3.1.3.3). Catalysed by phosphoserine phosphatase: serB (U0023_01670).

[Propanoyl-CoA metabolism, propanoyl-CoA => succinyl-CoA (module M00741, complete in this genome)]
Step 1: Propanoyl-CoA => (S)-Methylmalonyl-CoA. ATP + Propanoyl-CoA + HCO3- <=> ADP + Orthophosphate + (S)-Methylmalonyl-CoA (R01859, EC 6.4.1.3). Catalysed by propionyl-CoA carboxylase alpha subunit: U0023_17945; propionyl-CoA carboxylase beta subunit: U0023_00445.
Step 2: (S)-Methylmalonyl-CoA => (R)-Methylmalonyl-CoA. (R)-Methylmalonyl-CoA <=> (S)-Methylmalonyl-CoA (R02765, EC 5.1.99.1). Catalysed by methylmalonyl-CoA/ethylmalonyl-CoA epimerase: mce (U0023_20625).
Step 3: (R)-Methylmalonyl-CoA <=> Succinyl-CoA (R00833, EC 5.4.99.2). Catalysed by methylmalonyl-CoA mutase: scpA (U0023_15780), U0023_15790.

[Cysteine biosynthesis, serine => cysteine (module M00021, complete in this genome)]
Step 1: L-Serine => O-Acetyl-L-serine. L-Serine + Acetyl-CoA <=> O-Acetyl-L-serine + CoA (R00586, EC 2.3.1.30). Catalysed by serine O-acetyltransferase: cysE (U0023_17080), U0023_27445.
Step 2: O-Acetyl-L-serine + Hydrogen sulfide => L-Cysteine. O-Acetyl-L-serine + Hydrogen sulfide <=> L-Cysteine + Acetate (R00897, EC 2.5.1.47). Catalysed by cysteine synthase: U0023_00435, U0023_07145, cysK (U0023_07570), U0023_08940.

[Phosphate acetyltransferase-acetate kinase pathway, acetyl-CoA => acetate (module M00579, complete in this genome)]
Step 1: Acetyl-CoA <=> Acetyl phosphate. Acetyl-CoA + Orthophosphate <=> CoA + Acetyl phosphate (R00230, EC 2.3.1.8). Catalysed by phosphate acetyltransferase: U0023_21890.
Step 2: Acetyl phosphate <=> Acetate. ATP + Acetate <=> ADP + Acetyl phosphate (R00315, EC 2.7.2.1). Catalysed by acetate kinase: U0023_21885.

[CAM (Crassulacean acid metabolism), light (module M00169, complete in this genome)]
Step 1: (S)-Malate <=> Pyruvate + CO2. (S)-Malate + NADP+ <=> Pyruvate + CO2 + NADPH + H+ (R00216, EC 1.1.1.40). Catalysed by malate dehydrogenase (oxaloacetate-decarboxylating)(NADP+): U0023_04820, U0023_22785.
Step 2: Pyruvate => Phosphoenolpyruvate. ATP + Pyruvate + Orthophosphate <=> AMP + Phosphoenolpyruvate + Diphosphate (R00206, EC 2.7.9.1). Catalysed by pyruvate, orthophosphate dikinase: ppdK (U0023_14885).

[Reductive pentose phosphate cycle (Calvin cycle) (module M00165, partly present)]
Step 1: CO2 + D-Ribulose 1,5-bisphosphate => 3-Phospho-D-glycerate. Reaction R00024. No gene is listed for this step.
Step 2: 3-Phospho-D-glycerate <=> 3-Phospho-D-glyceroyl phosphate. Reaction R01512 (U0023_05055), as in step 3 of module M00002.
Step 3: 3-Phospho-D-glyceroyl phosphate <=> D-Glyceraldehyde 3-phosphate. Reaction R01061 (gap), as in step 2 of module M00002.
Step 4: D-Glyceraldehyde 3-phosphate <=> Glycerone phosphate. Reaction R01015 (tpiA), as in step 1 of module M00002.
Step 5: D-Glyceraldehyde 3-phosphate + Glycerone phosphate <=> D-Fructose 1,6-bisphosphate. D-Fructose 1,6-bisphosphate <=> Glycerone phosphate + D-Glyceraldehyde 3-phosphate (R01068, EC 4.1.2.13). Catalysed by fructose-bisphosphate aldolase, class II: fba (U0023_05060).
Step 6: D-Fructose 1,6-bisphosphate => D-Fructose 6-phosphate. D-Fructose 1,6-bisphosphate + H2O <=> D-Fructose 6-phosphate + Orthophosphate (R00762, EC 3.1.3.11). Catalysed by fructose-1,6-bisphosphatase II / sedoheptulose-1,7-bisphosphatase: glpX (U0023_19255).
Step 7: D-Fructose 6-phosphate + D-Glyceraldehyde 3-phosphate <=> D-Erythrose 4-phosphate + D-Xylulose 5-phosphate. Reaction R01067 (tkt), as in step 8 of module M00004.
Step 8: D-Erythrose 4-phosphate + Glycerone phosphate => Sedoheptulose 1,7-bisphosphate. Sedoheptulose 1,7-bisphosphate <=> Glycerone phosphate + D-Erythrose 4-phosphate (R01829, EC 4.1.2.13). Catalysed by fructose-bisphosphate aldolase, class II: fba.
Step 9: From the product of step 7: D-Erythrose 4-phosphate + D-Fructose 6-phosphate <=> Sedoheptulose 7-phosphate + D-Glyceraldehyde 3-phosphate. Reaction R08575 (tal), as in step 7 of module M00004.
Step 10: From the product of step 8: Sedoheptulose 1,7-bisphosphate => Sedoheptulose 7-phosphate. Sedoheptulose 1,7-bisphosphate + H2O <=> Sedoheptulose 7-phosphate + Orthophosphate (R01845, EC 3.1.3.11, 3.1.3.37). Catalysed by fructose-1,6-bisphosphatase II / sedoheptulose-1,7-bisphosphatase: glpX.
Step 11: Sedoheptulose 7-phosphate + D-Glyceraldehyde 3-phosphate <=> D-Ribose 5-phosphate + D-Xylulose 5-phosphate. Reaction R01641 (tkt), as in step 6 of module M00004.
Step 12: D-Ribose 5-phosphate <=> D-Ribulose 5-phosphate. Reaction R01056 (rpiA, rpiB), as in step 5 of module M00004.
Step 13: From the product of step 11: D-Xylulose 5-phosphate <=> D-Ribulose 5-phosphate. Reaction R01529 (rpe), as in step 4 of module M00004.
Step 14: D-Ribulose 5-phosphate => D-Ribulose 1,5-bisphosphate. Reaction R01523. No gene is listed for this step.

[Formaldehyde assimilation, serine pathway (module M00346, partly present)]
Step 1: Glycine => L-Serine. 5,10-Methylenetetrahydrofolate + Glycine + H2O <=> Tetrahydrofolate + L-Serine (R00945, EC 2.1.2.1). Catalysed by glycine hydroxymethyltransferase: glyA (U0023_20795).
Step 2: L-Serine => Hydroxypyruvate. Reaction R00588. No gene is listed for this step.
Step 3: Hydroxypyruvate => D-Glycerate. Reaction R01388. No gene is listed for this step.
Step 4: D-Glycerate => 2-Phospho-D-glycerate. D-Glycerate + ATP <=> 2-Phospho-D-glycerate + ADP (R08572, EC 2.7.1.165). Catalysed by glycerate 2-kinase: U0023_03815.
Step 5: 2-Phospho-D-glycerate <=> Phosphoenolpyruvate. Reaction R00658 (eno), as in step 5 of module M00002.
Step 6: Phosphoenolpyruvate => Oxaloacetate. Orthophosphate + Oxaloacetate <=> H2O + Phosphoenolpyruvate + CO2 (R00345, EC 4.1.1.31). Catalysed by phosphoenolpyruvate carboxylase: ppc (U0023_10750).
Step 7: Oxaloacetate <=> (S)-Malate. Reaction R00342 (mdh), as in step 10 of module M00009.
Step 8: (S)-Malate => L-Malyl-CoA. Reaction R01256. No gene is listed for this step.
Step 9: L-Malyl-CoA <=> Glyoxylate. Reaction R00473. No gene is listed for this step.
Step 10: Glyoxylate => Glycine. Reaction R00588. No gene is listed for this step.

[Further reactions]
- Acetyl-CoA => Malonyl-CoA. ATP + Acetyl-CoA + HCO3- <=> ADP + Orthophosphate + Malonyl-CoA (R00742, EC 6.4.1.2). Catalysed by acetyl-CoA carboxylase, biotin carboxylase subunit: accC (U0023_21635); acetyl-CoA carboxylase carboxyl transferase subunit alpha: U0023_10425; acetyl-CoA carboxylase carboxyl transferase subunit beta: accD (U0023_07480); acetyl-CoA carboxylase biotin carboxyl carrier protein: accB (U0023_21630).
- 3-Hydroxypropionyl-CoA => Propenoyl-CoA. 3-Hydroxypropionyl-CoA <=> Propenoyl-CoA + H2O (R03045, EC 4.2.1.17). Catalysed by 3-hydroxyacyl-CoA dehydrogenase / enoyl-CoA hydratase / 3-hydroxybutyryl-CoA epimerase: U0023_12495.
- Crotonoyl-CoA <=> (S)-3-Hydroxybutanoyl-CoA. (S)-3-Hydroxybutanoyl-CoA <=> Crotonoyl-CoA + H2O (R03026, EC 4.2.1.17). Catalysed by 3-hydroxyacyl-CoA dehydrogenase / enoyl-CoA hydratase / 3-hydroxybutyryl-CoA epimerase: U0023_12495.
- (S)-3-Hydroxybutanoyl-CoA <=> Acetoacetyl-CoA. (S)-3-Hydroxybutanoyl-CoA + NAD+ <=> Acetoacetyl-CoA + NADH + H+ (R01975, EC 1.1.1.35). Catalysed by 3-hydroxyacyl-CoA dehydrogenase / enoyl-CoA hydratase / 3-hydroxybutyryl-CoA epimerase: U0023_12495; 3-hydroxyacyl-CoA dehydrogenase: U0023_11305.
- Acetoacetyl-CoA <=> Acetyl-CoA. 2 Acetyl-CoA <=> CoA + Acetoacetyl-CoA (R00238, EC 2.3.1.9). Catalysed by acetyl-CoA C-acetyltransferase: U0023_09870, U0023_10460, U0023_12490, U0023_32340.
- Acetoacetyl-CoA <=> (R)-3-Hydroxybutanoyl-CoA. (R)-3-Hydroxybutanoyl-CoA + NADP+ <=> Acetoacetyl-CoA + NADPH + H+ (R01977, EC 1.1.1.36). Catalysed by acetoacetyl-CoA reductase: phbB (U0023_10455), phbB (U0023_28790).
- (2S)-Ethylmalonyl-CoA <=> (2R)-Ethylmalonyl-CoA (R09979, EC 5.1.99.1). Catalysed by methylmalonyl-CoA/ethylmalonyl-CoA epimerase: mce.
- alpha-D-Glucose => alpha-D-Glucose 6-phosphate. ATP + alpha-D-Glucose <=> ADP + alpha-D-Glucose 6-phosphate (R01786, EC 2.7.1.2). Catalysed by glucokinase: U0023_10585; glucokinase: U0023_25350.
- Hydrogen peroxide => Oxygen. 2 Hydrogen peroxide <=> Oxygen + 2 H2O (R00009, EC 1.11.1.6). Catalysed by catalase: U0023_07160, U0023_10820, U0023_17715, U0023_31495.
- Acetate => Acetyl-CoA. ATP + Acetate + CoA <=> AMP + Diphosphate + Acetyl-CoA (R00235, EC 6.2.1.1). Catalysed by acetyl-CoA synthetase: acs (U0023_01675), acs (U0023_09315).
- 10-Formyltetrahydrofolate => 5,10-Methenyltetrahydrofolate. 5,10-Methenyltetrahydrofolate + H2O <=> 10-Formyltetrahydrofolate + H+ (R01655, EC 3.5.4.9). Catalysed by methylenetetrahydrofolate dehydrogenase (NADP+) / methenyltetrahydrofolate cyclohydrolase: folD (U0023_09595).
- 5,10-Methenyltetrahydrofolate => 5,10-Methylenetetrahydrofolate. 5,10-Methylenetetrahydrofolate + NADP+ <=> 5,10-Methenyltetrahydrofolate + NADPH (R01220, EC 1.5.1.5). Catalysed by methylenetetrahydrofolate dehydrogenase (NADP+) / methenyltetrahydrofolate cyclohydrolase: folD.
- 5,10-Methylenetetrahydrofolate => 5-Methyltetrahydrofolate. 5-Methyltetrahydrofolate + NAD+ <=> 5,10-Methylenetetrahydrofolate + NADH + H+ (R07168, EC 1.5.1.54). Catalysed by methylenetetrahydrofolate reductase (NADH): metF (U0023_02180).
- 3-Oxopropanoate => Acetyl-CoA. 3-Oxopropanoate + CoA + NAD+ <=> Acetyl-CoA + CO2 + NADH + H+ (R00705, EC 1.2.1.18, 1.2.1.27). Catalysed by malonate-semialdehyde dehydrogenase (acetylating) / methylmalonate-semialdehyde dehydrogenase: U0023_06585.
- 3-Oxopropanoate => Acetyl-CoA. 3-Oxopropanoate + CoA + NADP+ <=> Acetyl-CoA + CO2 + NADPH + H+ (R00706, EC 1.2.1.18). Catalysed by malonate-semialdehyde dehydrogenase (acetylating) / methylmalonate-semialdehyde dehydrogenase: U0023_06585.
- 2-Dehydro-3-deoxy-D-gluconate => 2-Dehydro-3-deoxy-6-phospho-D-gluconate. ATP + 2-Dehydro-3-deoxy-D-gluconate <=> ADP + 2-Dehydro-3-deoxy-6-phospho-D-gluconate (R01541, EC 2.7.1.45). Catalysed by 2-dehydro-3-deoxygluconokinase: U0023_02320.
- Oxaloacetate => Phosphoenolpyruvate. ATP + Oxaloacetate <=> ADP + Phosphoenolpyruvate + CO2 (R00341, EC 4.1.1.49). Catalysed by phosphoenolpyruvate carboxykinase (ATP): U0023_07410.
- D-Ribose 5-phosphate <=> 5-Phospho-alpha-D-ribose 1-diphosphate. ATP + D-Ribose 5-phosphate <=> AMP + 5-Phospho-alpha-D-ribose 1-diphosphate (R01049, EC 2.7.6.1). Catalysed by ribose-phosphate pyrophosphokinase: U0023_03575.
- (Z)-But-2-ene-1,2,3-tricarboxylate <=> (2S,3R)-3-Hydroxybutane-1,2,3-tricarboxylate. (2S,3R)-3-Hydroxybutane-1,2,3-tricarboxylate <=> (Z)-But-2-ene-1,2,3-tricarboxylate + H2O (R04425, EC 4.2.1.99). Catalysed by aconitate hydratase A / 2-methylisocitrate dehydratase: acnA.
- Pyruvate => Acetyl-CoA. Pyruvate + CoA + NAD+ <=> Acetyl-CoA + CO2 + NADH + H+ (R00209, EC 1.2.1.104). Catalysed by pyruvate dehydrogenase E1 component subunit alpha: pdhA (U0023_20405); pyruvate dehydrogenase E1 component subunit beta: U0023_20400; pyruvate dehydrogenase E1 component: U0023_09085; dihydrolipoyl dehydrogenase: lpdA; pyruvate dehydrogenase E2 component (dihydrolipoyllysine-residue acetyltransferase): U0023_20390.
- (S)-3-Hydroxybutanoyl-CoA <=> Acetoacetyl-CoA. (S)-3-Hydroxybutanoyl-CoA + NADP+ <=> Acetoacetyl-CoA + NADPH + H+ (R01976, EC 1.1.1.157). Catalysed by 3-hydroxybutyryl-CoA dehydrogenase: U0023_05745.
- 2-Oxoglutarate => Succinyl-CoA. 2-Oxoglutarate + CoA + NAD+ <=> Succinyl-CoA + CO2 + NADH + H+ (R08549, EC 1.2.1.105). Catalysed by 2-oxoglutarate dehydrogenase E1 component: U0023_09720; dihydrolipoyl dehydrogenase: lpdA; 2-oxoglutarate dehydrogenase E2 component (dihydrolipoamide succinyltransferase): odhB.
- alpha-D-Glucose 6-phosphate <=> beta-D-Fructose 6-phosphate (R02740, EC 5.3.1.9). Catalysed by glucose-6-phosphate isomerase: U0023_13905, pgi.
- L-Serine => Ammonia + Pyruvate. L-Serine <=> Pyruvate + Ammonia (R00220, EC 4.3.1.17, 4.3.1.19). Catalysed by L-serine dehydratase: U0023_06920; threonine dehydratase: U0023_01255, U0023_09045, U0023_20830, U0023_21405, ilvA (U0023_34105).
- Formate => CO2. Formate + NAD+ <=> H+ + CO2 + NADH (R00519, EC 1.17.1.9). Catalysed by formate dehydrogenase major subunit: fdnG (U0023_11960), fdhF (U0023_24355), fdhF (U0023_26395); formate dehydrogenase iron-sulfur subunit: fdxH (U0023_11965), U0023_24360, U0023_26400; formate dehydrogenase subunit delta: U0023_24345, U0023_26385; formate dehydrogenase subunit gamma: U0023_11970, U0023_24365, U0023_26405.
- Formaldehyde => Formate. S-Formylglutathione + H2O <=> Formate + Glutathione (R00527, EC 3.1.2.12). Catalysed by S-formylglutathione hydrolase: fghA (U0023_07175).
- Formaldehyde => Formate. Formaldehyde + NAD+ + H2O <=> Formate + NADH + H+ (R00604, EC 1.2.1.46). Catalysed by glutathione-independent formaldehyde dehydrogenase: U0023_22470.
- Formaldehyde => Formate. Glutathione + Formaldehyde <=> S-(Hydroxymethyl)glutathione (R06982, EC 4.4.1.22). Catalysed by S-(hydroxymethyl)glutathione synthase: gfa (U0023_24370), gfa (U0023_26410).
- Formaldehyde => Formate. S-(Hydroxymethyl)glutathione + NAD+ <=> S-Formylglutathione + NADH + H+ (R06983, EC 1.1.1.284). Catalysed by S-(hydroxymethyl)glutathione dehydrogenase / alcohol dehydrogenase: U0023_07170, U0023_24375, U0023_26415.
- Links beta-D-Glucose and D-Glucono-1,5-lactone. beta-D-Glucose + NAD+ <=> D-Glucono-1,5-lactone + NADH + H+ (R01520, EC 1.1.1.47). Catalysed by glucose 1-dehydrogenase: U0023_24470, U0023_26510, U0023_30215.
- D-Glucono-1,5-lactone => D-Gluconic acid. D-Glucono-1,5-lactone + H2O <=> D-Gluconic acid (R01519, EC 3.1.1.17). Catalysed by gluconolactonase: U0023_00970.
- Links beta-D-Glucose and D-Glucono-1,5-lactone. beta-D-Glucose + NADP+ <=> D-Glucono-1,5-lactone + NADPH + H+ (R01521, EC 1.1.1.47). Catalysed by glucose 1-dehydrogenase: U0023_24470, U0023_26510, U0023_30215.

[Modules complete in this genome]
- Serine biosynthesis, glycerate-3P => serine (M00020)
- Cysteine biosynthesis, serine => cysteine (M00021)
- Citrate cycle, first carbon oxidation, oxaloacetate => 2-oxoglutarate (M00010)
- Citrate cycle, second carbon oxidation, 2-oxoglutarate => oxaloacetate (M00011)
- Glyoxylate cycle (M00012)
- Glycolysis, core module involving three-carbon compounds (M00002)
- Pentose phosphate pathway (Pentose phosphate cycle) (M00004)
- PRPP biosynthesis, ribose-5P => PRPP (M00005)
- Pentose phosphate pathway, oxidative phase, glucose-6P => ribulose-5P (M00006)
- Pentose phosphate pathway, non-oxidative phase, fructose-6P => ribose-5P (M00007)
- Entner-Doudoroff pathway, glucose-6P => glyceraldehyde-3P + pyruvate (M00008)
- Citrate cycle (TCA cycle, Krebs cycle) (M00009)
- Propanoyl-CoA metabolism, propanoyl-CoA => succinyl-CoA (M00741)
- Glycine cleavage system (M00621)
- Phosphate acetyltransferase-acetate kinase pathway, acetyl-CoA => acetate (M00579)
- CAM (Crassulacean acid metabolism), dark (M00168)
- Pyruvate oxidation, pyruvate => acetyl-CoA (M00307)
- CAM (Crassulacean acid metabolism), light (M00169)
